One subsystem of TBhypo3838_SEED_model (joshamilton/Hamilton_acI_2017), a genome-scale metabolic model of an organism or community that the file does not name: 3 reactions and 2 genes.
The model file names no subsystems; reactions are grouped by the subsystem or pathway that their identifiers have in BiGG, VMH, KEGG or MetaCyc, so a group may be only a fragment of its pathway.

1. 1,4-beta-D-Glucan glucohydrolase, EC 3.2.1.21
   H2O + CELB => 2 D-Glucose  (cytosol_0)
   Genes: TBhypo3838_CDS_535

2. beta-D-Glucoside glucohydrolase, EC 3.2.1.21
   H2O + CELB => 2 beta-D-Glucose  (cytosol_0)
   Genes: TBhypo3838_CDS_535

3. Sucrose 6-phosphate fructohydrolase, EC 3.2.1.26
   6-Phosphosucrose + H2O <=> D-glucose-6-phosphate + D-Fructose  (cytosol_0)
   Genes: TBhypo3838_CDS_678

Subsystem: Starch and sucrose metabolism